Cysteine and methionine metabolism in Gardnerella vaginalis
Subsystem of 2702.526 (emmamglass/bacterialvaginosis_interactions), a genome-scale metabolic model of Gardnerella vaginalis. It holds 18 reactions and 19 genes.
The model file names no subsystems; reactions are grouped by the subsystem or pathway that their identifiers have in BiGG, VMH, KEGG or MetaCyc, so a group may be only a fragment of its pathway.
Identifiers like gva:HMPREF0424_0584 are KEGG genes, often of other species, which seem to stand in for this genome's matching genes.

- (2R)-3-Sulfolactate + NAD ⇌ 3-Sulfopyruvate + NADH + H+ in the cytosol. (R)-2-hydroxyacid:NAD+ oxidoreductase (EC 1.1.1.272, 1.1.1.337), encoded by gva:HMPREF0424_0584.
- L-Cysteate + 2-Oxoglutarate ⇌ L-Glutamate + 3-Sulfopyruvate in the cytosol. L-Cysteate:2-oxoglutarate aminotransferase (EC 2.6.1.1), encoded by gva:HMPREF0424_1220.
- 3-Sulfinoalanine + 2-Oxoglutarate ⇌ 3-Sulfinopyruvate + L-Glutamate in the cytosol. 3-Sulfino-L-Alanine:2-Oxoglutarate Aminotransferase (EC 2.6.1.1), encoded by gva:HMPREF0424_1220.
- L-Glutamate + Mercaptopyruvate ⇌ 2-Oxoglutarate + L-Cysteine in the cytosol. CGT (EC 2.6.1.1, 2.6.1.3), encoded by gva:HMPREF0424_1220.
- Acetyl-CoA + L-Serine ⇌ O-Acetyl-L-serine + CoA in the cytosol. Serine Acetyltransferase (EC 2.3.1.30), encoded by gvh:HMPREF9231_0552 or mpl:Mpal_1220.
- H2S + O-Acetyl-L-serine → Acetate + L-Cysteine in the cytosol. Cysteine Synthase (EC 2.5.1.47, 2.5.1.65), encoded by gvg:HMPREF0421_21031 or pfla:Pflav_073950.
- 3-Mercaptolactate + NAD ⇌ Mercaptopyruvate + NADH + H+ in the cytosol. 3-Mercaptolactate:NAD+ oxidoreductase (EC 1.1.1.27), encoded by gva:HMPREF0424_0663.
- L-Serine ⇌ Dehydroalanine + H2O in the cytosol. L-Serine hydro-lyase (deaminating) (EC 4.3.1.17), encoded by gva:HMPREF0424_0569.
- 5-Methylthioadenosine + H2O ⇌ 5-Methylthio-D-ribose + Adenine in the cytosol. 5'-methylthioadenosine nucleosidase (EC 3.2.2.16, 3.2.2.9), encoded by gva:HMPREF0424_0220.
- H2O + S-Adenosyl-homocysteine ⇌ S-Ribosylhomocysteine + Adenine in the cytosol. S-Adenosyl-L-homocysteine homocysteinylribohydrolase (EC 3.2.2.9), encoded by gva:HMPREF0424_0220.
- S-Ribosylhomocysteine → N-(3-Oxododecanoyl)homoserine lactone + Homocysteine in the cytosol. S-(5-deoxy-D-ribos-5-yl)-L-homocysteine homocysteine-lyase[(4S)-4,5-dihydroxypentan-2,3-dione-forming] (EC 4.4.1.21), encoded by gva:HMPREF0424_1054.
- Homocysteine + 5-Methyltetrahydrofolate ⇌ L-Methionine + Tetrahydrofolate in the cytosol. 5-Methyltetrahydrofolate:L-homocysteine S-methyltransferase (EC 2.1.1.13), encoded by daa:AKL17_2636.
- H2O + ATP + L-Methionine → Phosphate + PPi + S-Adenosyl-L-methionine + H+ in the cytosol. Methionine Adenosyltransferase (EC 2.5.1.6), encoded by gva:HMPREF0424_0913 or geq:CG018_04705.
- S-Adenosyl-L-methionine + DNA cytosine ⇌ S-Adenosyl-homocysteine + DNA 5-methylcytosine + H+ in the cytosol. DNA (cytosine-5-)-methyltransferase (EC 2.1.1.37), encoded by rto:RTO_14860 or scg:SCI_1243 or ank:AnaeK_3948.
- Homocysteine + 5-Methyltetrahydropteroyltri-L-glutamate → L-Methionine + Tetrahydropteroyltri-L-glutamate in the cytosol. 5-Methyltetrahydropteroyltriglutamate---Homocysteine S-Methyltransferase (EC 2.1.1.14), encoded by gva:HMPREF0424_0934.
- Succinyl-CoA + L-Homoserine → O-Succinyl-L-homoserine + CoA in the cytosol. Homoserine O-Succinyltransferase (EC 2.3.1.46), encoded by gva:HMPREF0424_0141.
- Acetyl-CoA + L-Homoserine → CoA + O-Acetyl-L-homoserine in the cytosol. Acetyl-CoA:L-homoserine O-acetyltransferase (EC 2.3.1.31), encoded by gva:HMPREF0424_0141.
- O-Acetyl-L-homoserine + H2S → Acetate + Homocysteine in the cytosol. O-Acetyl-L-Homoserine:Hydrogen Sulfide S-(3-Amino-3-Carboxypropyl)Transferase (EC 2.5.1.49, 4.2.99.10), encoded by gva:HMPREF0424_0640.